One subsystem of iLB1025_tmp (combogenomics/SyntheticMicrobialLoop), a genome-scale metabolic model of an organism or community that the file does not name: 7 reactions and 8 genes.
The model file names no subsystems; reactions are grouped by the subsystem or pathway that their identifiers have in BiGG, VMH, KEGG or MetaCyc, so a group may be only a fragment of its pathway.

1. N-carbamoylputrescine amidase
   N-Carbamoylputrescine + 2 H2O + H+ → Bicarbonate + NH4+ + Putrescine  (cytoplasm)
   Genes: 304704

2. Spermidine: oxygen oxidoreductase
   H2O + Oxygen + Spermidine → beta-Aminopropion aldehyde + Hydrogen peroxide + Putrescine  (cytoplasm)
   Genes: 309691 or 303625

3. acetylglutamate kinase
   N-Acetyl-L-glutamate + ATP → N-Acetyl-L-glutamate 5-phosphate + ADP  (chloroplast)
   Genes: 302734

4. N-acetyl-gamma-glutamyl-phosphate reductase, EC 1.2.1.38
   N-Acetyl-L-glutamate 5-phosphate + H+ + NADPH → N-Acetyl-L-glutamate 5-semialdehyde + NADP+ + Phosphate  (chloroplast)
   Genes: 302200

5. acetylornithine transaminase
   N-Acetylornithine + 2-Oxoglutarate ⇌ N-Acetyl-L-glutamate 5-semialdehyde + L-Glutamate  (chloroplast)
   Genes: 301394

6. glutamate N-acetyltransferase
   N-Acetyl-L-glutamate + Ornithine ⇌ N-Acetylornithine + L-Glutamate  (chloroplast)
   Genes: 308125

7. acetylglutamic synthetase
   Acetyl-CoA + L-Glutamate → N-Acetyl-L-glutamate + CoA + H+  (chloroplast)
   Genes: 305731

Genes: 302734, 304704, 301394, 308125, 305731, 302200, 309691, 303625

Subsystem: Amino acid metabolism: Proline and Arginine metabolism